iCN718 strain model 470.3354: Purine metabolism (De novo)
Organism: Acinetobacter baumannii strain 470.3354
14 reactions and 15 genes.

1. Glutamine phosphoribosyldiphosphate amidotransferase, EC 2.4.2.14
   L-Glutamine + H2O + 5-Phospho-alpha-D-ribose 1-diphosphate => L-Glutamate + Diphosphate + 5-Phospho-beta-D-ribosylamine  (cytosol)
   Genes: ABAYE1280

2. Phosphoribosylamine---glycine ligase, EC 6.3.4.13
   ATP C10H12N5O13P3 + Glycine + 5-Phospho-beta-D-ribosylamine <=> ADP C10H12N5O10P2 + N1-(5-Phospho-D-ribosyl)glycinamide + 2 H+ + Phosphate  (cytosol)
   Genes: ABAYE1366

3. Phosphoribosylglycinamide formyltransferase, EC 2.1.2.2
   10-Formyltetrahydrofolate + N1-(5-Phospho-D-ribosyl)glycinamide => N2-Formyl-N1-(5-phospho-D-ribosyl)glycinamide + H+ + 5,6,7,8-Tetrahydrofolate  (cytosol)
   Genes: ABAYE0888 or ABAYE2179

4. Phosphoribosylformylglycinamidine synthase, EC 6.3.5.3
   ATP C10H12N5O13P3 + N2-Formyl-N1-(5-phospho-D-ribosyl)glycinamide + L-Glutamine + H2O => ADP C10H12N5O10P2 + 2-(Formamido)-N1-(5-phospho-D-ribosyl)acetamidine + L-Glutamate + H+ + Phosphate  (cytosol)
   Genes: ABAYE0912

5. Phosphoribosylformylglycinamidine cyclo-ligase, EC 6.3.3.1
   ATP C10H12N5O13P3 + 2-(Formamido)-N1-(5-phospho-D-ribosyl)acetamidine => ADP C10H12N5O10P2 + 5-amino-1-(5-phospho-D-ribosyl)imidazole + Phosphate  (cytosol)
   Genes: ABAYE0889

6. Phosphoribosylaminoimidazole carboxylase  ATP dependent
   5-amino-1-(5-phospho-D-ribosyl)imidazole + ATP C10H12N5O13P3 + CO2 + H2O => 5-amino-1-(5-phospho-D-ribosyl)imidazole-4-carboxylate + ADP C10H12N5O10P2 + 2 H+ + Phosphate  (cytosol)
   Genes: ABAYE3871 and ABAYE3872

7. Phosphoribosylaminoimidazolesuccinocarboxamide synthase, EC 6.3.2.6
   5-amino-1-(5-phospho-D-ribosyl)imidazole-4-carboxylate + L-Aspartate + ATP C10H12N5O13P3 <=> (S)-2-[5-Amino-1-(5-phospho-D-ribosyl)imidazole-4-carboxamido]succinate + ADP C10H12N5O10P2 + H+ + Phosphate  (cytosol)
   Genes: ABAYE0056

8. Adenylosuccinate lyase, EC 4.3.2.2
   (S)-2-[5-Amino-1-(5-phospho-D-ribosyl)imidazole-4-carboxamido]succinate <=> 5-Amino-1-(5-Phospho-D-ribosyl)imidazole-4-carboxamide + Fumarate  (cytosol)
   Genes: ABAYE1039

9. Phosphoribosylaminoimidazolecarboxamide formyltransferase, EC 2.1.2.3
   10-Formyltetrahydrofolate + 5-Amino-1-(5-Phospho-D-ribosyl)imidazole-4-carboxamide <=> 5-Formamido-1-(5-phospho-D-ribosyl)imidazole-4-carboxamide + 5,6,7,8-Tetrahydrofolate  (cytosol)
   Genes: ABAYE1367

10. IMP cyclohydrolase, EC 2.1.2.3, 3.5.4.10
   H2O + IMP <=> 5-Formamido-1-(5-phospho-D-ribosyl)imidazole-4-carboxamide  (cytosol)
   Genes: ABAYE1367

11. Adenylsuccinate lyase, EC 4.3.2.2
   N6-(1,2-Dicarboxyethyl)-AMP <=> AMP C10H12N5O7P + Fumarate  (cytosol)
   Genes: ABAYE1039

12. Adenylosuccinate synthase, EC 6.3.4.4
   L-Aspartate + GTP C10H12N5O14P3 + IMP => N6-(1,2-Dicarboxyethyl)-AMP + GDP C10H12N5O11P2 + 2 H+ + Phosphate  (cytosol)
   Genes: ABAYE2592

13. IMP dehydrogenase, EC 1.1.1.205
   H2O + IMP + NAD+ => H+ + NADH + Xanthosine 5'-phosphate  (cytosol)
   Genes: ABAYE0166

14. GMP synthase, EC 6.3.5.2
   ATP C10H12N5O13P3 + L-Glutamine + H2O + Xanthosine 5'-phosphate => AMP C10H12N5O7P + L-Glutamate + GMP C10H12N5O8P + 2 H+ + Diphosphate  (cytosol)
   Genes: ABAYE1456 or ABAYE3740